Pathway: Acarbose and validamycin biosynthesis - Pseudomonas sp. ML2-2023-3
KEGG pathway psml00525
Organism: Pseudomonas sp. ML2-2023-3 (Prokaryotes > Bacteria > other Gammaproteobacteria > Pseudomonas)
Derived from the reference map by orthology, which does not show that the pathway is active here.
Only part of this genome's gene assignments is listed here.
Class: Metabolism > Biosynthesis of other secondary metabolites

## Reactions
  D-Glucose 1-phosphate => dTDP-glucose. dTTP + D-Glucose 1-phosphate <=> Diphosphate + dTDP-glucose (R02328, EC 2.7.7.24). Catalysed by glucose-1-phosphate thymidylyltransferase: rfbA (V6P94_11590), rfbA (V6P94_11930).
  dTDP-glucose => dTDP-4-oxo-6-deoxy-D-glucose. dTDP-glucose <=> dTDP-4-oxo-6-deoxy-D-glucose + H2O (R06513, EC 4.2.1.46). Catalysed by dTDP-glucose 4,6-dehydratase: rfbB (V6P94_02115), rfbB (V6P94_11935).
